A KEGG organism pathway
Organism: Zootermopsis nevadensis (dampwood termite) (Eukaryotes > Animals > Insects > other Insecta) (part 6 of 9)
Genes are placed on KEGG's reference pathway by orthology. The organism may not use every step.

[Further reactions]
D-Aspartate <=> Oxaloacetate. D-Aspartate + H2O + Oxygen <=> Oxaloacetate + Ammonia + Hydrogen peroxide (R00359, EC 1.4.3.1). Catalysed by D-aspartate oxidase: Daao1 (110838687).
Acetate <=> Acetyl adenylate. ATP + Acetate <=> Diphosphate + Acetyl adenylate (R00316, EC 6.2.1.1). Catalysed by acetyl-CoA synthetase: AcCoAS.
Acetyl adenylate <=> Acetyl-CoA. Acetyl adenylate + CoA <=> AMP + Acetyl-CoA (R00236, EC 6.2.1.1). Catalysed by acetyl-CoA synthetase: AcCoAS.
Acetaldehyde <=> Acetate. Acetaldehyde + NAD+ + H2O <=> Acetate + NADH + H+ (R00710, EC 1.2.1.3). Catalysed by aldehyde dehydrogenase (NAD+): 110826585, Aldh, 110838041, 110838054; aldehyde dehydrogenase family 7 member A1: Aldh7A1.
Acetyl phosphate <=> Acetate. Acetyl phosphate + H2O <=> Acetate + Orthophosphate (R00317, EC 3.6.1.7). Catalysed by acylphosphatase: 110834363, 110838865.
Pyruvate <=> Acetyl-CoA. Pyruvate + CoA + NAD+ <=> Acetyl-CoA + CO2 + NADH + H+ (R00209, EC 1.2.1.104). Catalysed by pyruvate dehydrogenase E1 component subunit alpha: 110832677, 110834014; pyruvate dehydrogenase E1 component subunit beta: Pdhb (110828908); dihydrolipoyl dehydrogenase: 110832439; pyruvate dehydrogenase E2 component (dihydrolipoyllysine-residue acetyltransferase): muc (110830426), 110840336.
Pyruvate <=> (S)-Lactate. (S)-Lactate + NAD+ <=> Pyruvate + NADH + H+ (R00703, EC 1.1.1.27). Catalysed by L-lactate dehydrogenase: Ldh (110838191).
Pyruvate <=> L-Cysteine. L-Cysteine + H2O <=> Hydrogen sulfide + Pyruvate + Ammonia (R00782, EC 4.4.1.1, 4.4.1.13). Catalysed by kynurenine---oxoglutarate transaminase / cysteine-S-conjugate beta-lyase / glutamine---phenylpyruvate transaminase: Kyat; cystathionine gamma-lyase: Cth, 110836660.
L-Cystine <=> Thiocysteine. L-Cystine + H2O <=> Pyruvate + Ammonia + Thiocysteine (R02408, EC 4.4.1.1, 4.4.1.13). Catalysed by kynurenine---oxoglutarate transaminase / cysteine-S-conjugate beta-lyase / glutamine---phenylpyruvate transaminase: Kyat; cystathionine gamma-lyase: Cth, 110836660.
L-Cysteate <=> 3-Sulfopyruvate. L-Cysteate + 2-Oxoglutarate <=> 3-Sulfopyruvate + L-Glutamate (R02433, EC 2.6.1.1). Catalysed by aspartate aminotransferase, cytoplasmic: 110828166, 110828167, 110828168, 110828170; aspartate aminotransferase, mitochondrial: Got2.
3-Sulfinylpyruvate <=> 3-Sulfino-L-alanine. 3-Sulfino-L-alanine + 2-Oxoglutarate <=> 3-Sulfinylpyruvate + L-Glutamate (R02619, EC 2.6.1.1). Catalysed by aspartate aminotransferase, cytoplasmic: 110828166, 110828167, 110828168, 110828170; aspartate aminotransferase, mitochondrial: Got2.
3-Sulfino-L-alanine <=> L-Cysteine. L-Cysteine + Oxygen <=> 3-Sulfino-L-alanine (R00893, EC 1.13.11.20). Catalysed by cysteine dioxygenase: 110831578.
L-Cysteine + [Enzyme]-cysteine <=> [Enzyme]-S-sulfanylcysteine. [Enzyme]-cysteine + L-Cysteine <=> [Enzyme]-S-sulfanylcysteine + L-Alanine (R07460, EC 2.8.1.7). Catalysed by cysteine desulfurase: Nfs1 (110827149).
3-Sulfino-L-alanine <=> Hypotaurine. 3-Sulfino-L-alanine <=> Hypotaurine + CO2 (R02466, EC 4.1.1.15, 4.1.1.29). Catalysed by glutamate decarboxylase: Gad1; sulfinoalanine decarboxylase / aspartate 1-decarboxylase: 110833867, 110835639, b.
Taurine <=> L-Cysteate. L-Cysteate <=> Taurine + CO2 (R01682, EC 4.1.1.15, 4.1.1.29). Catalysed by glutamate decarboxylase: Gad1; sulfinoalanine decarboxylase / aspartate 1-decarboxylase: 110833867, 110835639, b.
Mercaptopyruvate <=> L-Cysteine. L-Cysteine + 2-Oxoglutarate <=> Mercaptopyruvate + Glutamate (R00896, EC 2.6.1.1). Catalysed by aspartate aminotransferase, cytoplasmic: 110828166, 110828167, 110828168, 110828170; aspartate aminotransferase, mitochondrial: Got2.
Phosphoenolpyruvate <=> Pyruvate. Nucleoside triphosphate + Pyruvate <=> NDP + Phosphoenolpyruvate (R02320, EC 2.7.1.40). Catalysed by pyruvate kinase: 110829942.
2-Oxoglutarate <=> Succinyl-CoA. 2-Oxoglutarate + CoA + NAD+ <=> Succinyl-CoA + CO2 + NADH + H+ (R08549, EC 1.2.1.105). Catalysed by 2-oxoglutarate dehydrogenase E1 component: Ogdh; dihydrolipoyl dehydrogenase: 110832439; 2-oxoglutarate dehydrogenase E2 component (dihydrolipoamide succinyltransferase): 110836680.
D-Glutamate <=> D-Glutamine. D-Glutamine + H2O <=> D-Glutamate + Ammonia (R01579, EC 3.5.1.2). Catalysed by glutaminase: GLS.
Desmosterol <=> Cholesterol. Cholesterol + NADP+ <=> Desmosterol + H+ + NADPH (R01457, EC 1.3.1.72). Catalysed by Delta24-sterol reductase: 110827611.
7-Dehydrodesmosterol <=> 7-Dehydrocholesterol. 7-Dehydrodesmosterol + NADPH + H+ <=> 7-Dehydrocholesterol + NADP+ (R07507, EC 1.3.1.72). Catalysed by Delta24-sterol reductase: 110827611.
Lathosterol <=> 5alpha-Cholesta-7,24-dien-3beta-ol. Lathosterol + NADP+ <=> 5alpha-Cholesta-7,24-dien-3beta-ol + NADPH + H+ (R05703, EC 1.3.1.72). Catalysed by Delta24-sterol reductase: 110827611.
2-Methylpropanoyl-CoA <=> 2-Methylprop-2-enoyl-CoA. 2-Methylpropanoyl-CoA + Acceptor <=> 2-Methylprop-2-enoyl-CoA + Reduced acceptor (R02661, EC 1.3.8.1, 1.3.8.5, 1.3.8.7). Catalysed by butyryl-CoA dehydrogenase: Arc42, 110839940; acyl-CoA dehydrogenase: 110836656, 110838223; short-chain 2-methylacyl-CoA dehydrogenase: 110839588.
2-Methylprop-2-enoyl-CoA <=> (S)-3-Hydroxyisobutyryl-CoA. 2-Methylprop-2-enoyl-CoA + H2O <=> (S)-3-Hydroxyisobutyryl-CoA (R04224, EC 4.2.1.17). Catalysed by enoyl-CoA hydratase: Echs1; enoyl-CoA hydratase / long-chain 3-hydroxyacyl-CoA dehydrogenase: Mtpalpha.
(S)-3-Hydroxyisobutyryl-CoA <=> (S)-3-Hydroxyisobutyrate. (S)-3-Hydroxyisobutyryl-CoA + H2O <=> CoA + (S)-3-Hydroxyisobutyrate (R05064, EC 3.1.2.4). Catalysed by 3-hydroxyisobutyryl-CoA hydrolase: Hibch.
(S)-3-Hydroxyisobutyrate <=> (S)-Methylmalonate semialdehyde. (S)-3-Hydroxyisobutyrate + NAD+ <=> (S)-Methylmalonate semialdehyde + NADH + H+ (R05066, EC 1.1.1.31). Catalysed by 3-hydroxyisobutyrate dehydrogenase: 110837974.
(S)-Methylmalonate semialdehyde <=> Propanoyl-CoA. (S)-Methylmalonate semialdehyde + CoA + NAD+ <=> Propanoyl-CoA + CO2 + NADH + H+ (R00935, EC 1.2.1.27). Catalysed by malonate-semialdehyde dehydrogenase (acetylating) / methylmalonate-semialdehyde dehydrogenase: 110840927.
(S)-Methylmalonate semialdehyde <=> Methylmalonate. (S)-Methylmalonate semialdehyde + NAD+ + H2O <=> Methylmalonate + NADH + H+ (R03869, EC 1.2.1.3). Catalysed by aldehyde dehydrogenase (NAD+): 110826585, Aldh, 110838041, 110838054; aldehyde dehydrogenase family 7 member A1: Aldh7A1.
(S)-Methylmalonate semialdehyde <=> L-3-Aminoisobutanoate. L-3-Aminoisobutanoate + 2-Oxoglutarate <=> (S)-Methylmalonate semialdehyde + L-Glutamate (R04188, EC 2.6.1.22). Catalysed by 4-aminobutyrate aminotransferase / (S)-3-amino-2-methylpropionate transaminase: Gabat.
2-Methylpropanoyl-CoA <=> [Dihydrolipoyllysine-residue (2-methylpropanoyl)transferase] S-(2-methylpropanoyl)dihydrolipoyllysine. 2-Methylpropanoyl-CoA + Enzyme N6-(dihydrolipoyl)lysine <=> CoA + [Dihydrolipoyllysine-residue (2-methylpropanoyl)transferase] S-(2-methylpropanoyl)dihydrolipoyllysine (R02662, EC 2.3.1.168). Catalysed by 2-oxoisovalerate dehydrogenase E2 component (dihydrolipoyl transacylase): Dbct.
(9Z,12Z,15Z)-Octadecatrienoic acid <=> Phosphatidylcholine. Phosphatidylcholine + H2O <=> 1-Acyl-sn-glycero-3-phosphocholine + (9Z,12Z,15Z)-Octadecatrienoic acid (R07859, EC 3.1.1.4). Catalysed by secretory phospholipase A2: GXIVsPLA2 (110827796), 110828521, 110828522, 110828524, 110840118, 110840654, 110841215.
Phosphatidylcholine <=> Phosphatidate. Phosphatidylcholine + H2O <=> Phosphatidate + Choline (R01310, EC 3.1.4.4). Catalysed by phospholipase D1/2: Pld (110835596); phospholipase D3/4: 110837575.
Phosphatidylcholine <=> Phosphatidylserine. Phosphatidylcholine + L-Serine <=> Phosphatidylserine + Choline (R07377). Catalysed by phosphatidylserine synthase 1: Pss (110830903).
Phenylpyruvate <=> 2-Hydroxyphenylacetate. Phenylpyruvate + Oxygen <=> 2-Hydroxyphenylacetate + CO2 (R01372, EC 1.13.11.27). Catalysed by 4-hydroxyphenylpyruvate dioxygenase: Hpd.
Phenylpyruvate <=> 2-Hydroxy-3-phenylpropenoate (R01378, EC 5.3.2.1). Catalysed by phenylpyruvate tautomerase: 110836479.
3-Fumarylpyruvate <=> Fumarate + Pyruvate. 3-Fumarylpyruvate + H2O <=> Fumarate + Pyruvate (R01085, EC 3.7.1.5). Catalysed by acylpyruvate hydrolase: 110829664.
L-Phenylalanine <=> Phenethylamine. L-Phenylalanine <=> Phenethylamine + CO2 (R00699, EC 4.1.1.28). Catalysed by aromatic-L-amino-acid/L-tryptophan decarboxylase: Ddc, 110834472, 110834487.
L-Phenylalanine <=> L-Tyrosine. Tetrahydrobiopterin + L-Phenylalanine + Oxygen <=> Dihydrobiopterin + L-Tyrosine + H2O (R01795, EC 1.14.16.1). Catalysed by phenylalanine-4-hydroxylase: Hn (110827451).
3-(4-Hydroxyphenyl)pyruvate <=> 2-Hydroxy-3-(4-hydroxyphenyl)propenoate (R03342, EC 5.3.2.1). Catalysed by phenylpyruvate tautomerase: 110836479.
Caffeate <=> Caffeoyl-CoA. ATP + Caffeate + CoA <=> AMP + Diphosphate + Caffeoyl-CoA (R01943, EC 6.2.1.12). Catalysed by 4-coumarate--CoA ligase: 110826518, 110826666, 110826685, 110831683, pdgy.
Ferulate <=> Feruloyl-CoA. ATP + Ferulate + CoA <=> AMP + Diphosphate + Feruloyl-CoA (R02194, EC 6.2.1.12). Catalysed by 4-coumarate--CoA ligase: 110826518, 110826666, 110826685, 110831683, pdgy.
Sinapate <=> Sinapoyl-CoA. ATP + Sinapate + CoA <=> AMP + Diphosphate + Sinapoyl-CoA (R02221, EC 6.2.1.12). Catalysed by 4-coumarate--CoA ligase: 110826518, 110826666, 110826685, 110831683, pdgy.
5-Hydroxyferulic acid <=> 5-Hydroxyferuloyl-CoA. 5-Hydroxyferulic acid + CoA + ATP <=> 5-Hydroxyferuloyl-CoA + AMP + Diphosphate (R06583, EC 6.2.1.12). Catalysed by 4-coumarate--CoA ligase: 110826518, 110826666, 110826685, 110831683, pdgy.
4-Coumaryl alcohol <=> p-Hydroxyphenyl lignin (R04007, EC 1.11.1.7). Catalysed by peroxiredoxin 6: Prx6a (110833882).
Coniferyl alcohol <=> Guaiacyl lignin (R02596, EC 1.11.1.7). Catalysed by peroxiredoxin 6: Prx6a.
Sinapyl alcohol <=> Syringyl lignin (R03919, EC 1.11.1.7). Catalysed by peroxiredoxin 6: Prx6a.
2,3-Bisphospho-D-glycerate <=> 2-Phospho-D-glycerate. 2,3-Bisphospho-D-glycerate + H2O <=> 2-Phospho-D-glycerate + Orthophosphate (R09532, EC 3.1.3.80). Catalysed by multiple inositol-polyphosphate phosphatase / 2,3-bisphosphoglycerate 3-phosphatase: 110827468, 110830259, 110830260, 110830261, 110830262.
D-Ribulose 5-phosphate <=> D-Ribulose. ATP + D-Ribulose <=> ADP + D-Ribulose 5-phosphate (R01526, EC 2.7.1.47). Catalysed by D-ribulokinase: 110838774.
GMP <=> GDP. GDP + H2O <=> GMP + Orthophosphate (R00328, EC 3.6.1.6). Catalysed by ectonucleoside triphosphate diphosphohydrolase 5/6: NTPase (110826916); soluble calcium-activated nucleotidase 1: 110839117.
Guanosine 3'-diphosphate 5'-triphosphate <=> Guanosine 3',5'-bis(diphosphate). Guanosine 3'-diphosphate 5'-triphosphate + H2O <=> Guanosine 3',5'-bis(diphosphate) + Orthophosphate (R03409, EC 3.6.1.11). Catalysed by exopolyphosphatase: pn (110830427).
GDP <=> GTP. GTP + Pyruvate <=> GDP + Phosphoenolpyruvate (R00430, EC 2.7.1.40). Catalysed by pyruvate kinase: 110829942.
GTP <=> 3',5'-Cyclic GMP. GTP <=> 3',5'-Cyclic GMP + Diphosphate (R00434, EC 4.6.1.1, 4.6.1.2). Catalysed by adenylate cyclase: 110833126; guanylate cyclase, other: Gyc32E (110827580), Gyc88E (110834293), 110838351, 110838477; adenylate cyclase 1: rut (110826860); adenylate cyclase 2: Ac76E (110829129); adenylate cyclase 3: Ac3 (110830923); adenylate cyclase 5: 110830589; adenylate cyclase 8: Ac78C (110834851); adenylate cyclase 9: Ac13E (110827835); guanylate cyclase soluble subunit alpha: Gycalpha99B (110840164); guanylate cyclase soluble subunit beta: Gycbeta100B (110840165); guanylate cyclase 2F: 110831967; atrial natriuretic peptide receptor 1: 110827775, 110837454.
3',5'-Cyclic GMP <=> GMP. 3',5'-Cyclic GMP + H2O <=> GMP (R01234, EC 3.1.4.17, 3.1.4.35). Catalysed by dual 3',5'-cyclic-AMP and -GMP phosphodiesterase 11: Pde11 (110831085); calcium/calmodulin-dependent 3',5'-cyclic nucleotide phosphodiesterase: 110830504; retinal rod rhodopsin-sensitive cGMP 3',5'-cyclic phosphodiesterase subunit delta: PrBP (110837385); high affinity cGMP-specific 3',5'-cyclic phosphodiesterase 9: Pde9 (110830316); cGMP-specific 3',5'-cyclic phosphodiesterase, invertebrate: Pde6 (110828180); cGMP-dependent 3',5'-cyclic phosphodiesterase: 110839724; cAMP and cAMP-inhibited cGMP 3',5'-cyclic phosphodiesterase 10: 110841414.
Xanthosine 5'-phosphate <=> Xanthosine. Xanthosine 5'-phosphate + H2O <=> Xanthosine + Orthophosphate (R02719, EC 3.1.3.5). Catalysed by 5'-nucleotidase: 110830860, Nt5b; 5'-nucleotidase: 110841285.
Xanthosine <=> Xanthine. Xanthosine + Orthophosphate <=> Xanthine + alpha-D-Ribose 1-phosphate (R02297, EC 2.4.2.1). Catalysed by purine-nucleoside phosphorylase: 110834494.
1,7-Dimethylxanthine <=> 1,7-Dimethyluric acid. 1,7-Dimethylxanthine + Oxygen + H2O <=> 1,7-Dimethyluric acid + Hydrogen peroxide (R07977, EC 1.17.3.2). Catalysed by xanthine dehydrogenase/oxidase: ry, 110831923, 110834599.
dGTP <=> dGMP. dGTP + H2O <=> dGMP + Diphosphate (R01855, EC 3.6.1.-). Catalysed by XTP/dITP diphosphohydrolase: 110837490.
Deoxyguanosine <=> dGMP. ATP + Deoxyguanosine <=> ADP + dGMP (R01967, EC 2.7.1.145). Catalysed by deoxynucleoside kinase: dnk (110827391), 110835653.
Deoxyguanosine <=> dGMP. dGMP + H2O <=> Deoxyguanosine + Orthophosphate (R01968, EC 3.1.3.5, 3.1.3.89). Catalysed by 5'-nucleotidase: 110830860, Nt5b; 5'-deoxynucleotidase: 110833993; 5'-nucleotidase: 110841285.
Deoxyguanosine <=> Guanine. Deoxyguanosine + Orthophosphate <=> Guanine + 2-Deoxy-D-ribose 1-phosphate (R01969, EC 2.4.2.1). Catalysed by purine-nucleoside phosphorylase: 110834494.
Dihydrofolate <=> Folate. Dihydrofolate + NAD+ <=> Folate + NADH + H+ (R02235, EC 1.5.1.3). Catalysed by dihydrofolate reductase: 110828381, Dhfr.
Folate <=> Tetrahydrofolate. Tetrahydrofolate + 2 NAD+ <=> Folate + 2 NADH + 2 H+ (R00937, EC 1.5.1.3). Catalysed by dihydrofolate reductase: 110828381, Dhfr.
Tetrahydrofolate <=> 10-Formyltetrahydrofolate. 10-Formyltetrahydrofolate + NADP+ + H2O <=> Tetrahydrofolate + CO2 + NADPH + H+ (R00941, EC 1.5.1.6). Catalysed by formyltetrahydrofolate dehydrogenase: 110839967.
5,10-Methylenetetrahydrofolate <=> 5-Methyltetrahydrofolate. 5-Methyltetrahydrofolate + NADP+ <=> 5,10-Methylenetetrahydrofolate + NADPH + H+ (R01224, EC 1.5.1.53). Catalysed by methylenetetrahydrofolate reductase (NADPH): 110838326.
Tetrahydrofolate <=> Folinic acid. Folinic acid + L-Glutamate <=> Tetrahydrofolate + N-Formyl-L-glutamate (R03189, EC 2.1.2.5). Catalysed by glutamate formiminotransferase / formiminotetrahydrofolate cyclodeaminase: 110837014.
Folinic acid <=> 5,10-Methenyltetrahydrofolate. ATP + Folinic acid + H+ <=> ADP + Orthophosphate + 5,10-Methenyltetrahydrofolate (R02301, EC 6.3.3.2). Catalysed by 5-formyltetrahydrofolate cyclo-ligase: 110829741, 110839353.
5,10-Methenyltetrahydrofolate <=> 5-Formiminotetrahydrofolate. 5-Formiminotetrahydrofolate + H+ <=> 5,10-Methenyltetrahydrofolate + Ammonia (R02302, EC 4.3.1.4). Catalysed by glutamate formiminotransferase / formiminotetrahydrofolate cyclodeaminase: 110837014.
Tetrahydrofolate <=> 10-Formyltetrahydrofolate. L-Methionyl-tRNA + 10-Formyltetrahydrofolate <=> Tetrahydrofolate + N-Formylmethionyl-tRNA (R03940, EC 2.1.2.9). Catalysed by methionyl-tRNA formyltransferase: 110831706.
Tetrahydrofolate <=> 5,10-Methenyltetrahydrofolate. 5'-Phosphoribosylglycinamide + 5,10-Methenyltetrahydrofolate + H2O <=> 5'-Phosphoribosyl-N-formylglycinamide + Tetrahydrofolate (R04326, EC 2.1.2.2). Catalysed by phosphoribosylamine--glycine ligase / phosphoribosylglycinamide formyltransferase / phosphoribosylformylglycinamidine cyclo-ligase: Gart.
Folate <=> Tetrahydrofolate. Tetrahydrofolate + 2 NADP+ <=> Folate + 2 NADPH + 2 H+ (R00940, EC 1.5.1.3). Catalysed by dihydrofolate reductase: 110828381, Dhfr.
Dihydrofolate <=> Folate. Dihydrofolate + NADP+ <=> Folate + NADPH + H+ (R02236, EC 1.5.1.3). Catalysed by dihydrofolate reductase: 110828381, Dhfr.
Methanethiol <=> Hydrogen sulfide. Methanethiol + Oxygen + H2O <=> Hydrogen sulfide + Formaldehyde + Hydrogen peroxide (R01851, EC 1.8.3.4). Catalysed by methanethiol oxidase: 110839052.
AMP <=> Adenosine. ATP + Adenosine <=> ADP + AMP (R00185, EC 2.7.1.20). Catalysed by adenosine kinase: 110832975, Adk2 (110841279).
Adenosine <=> Adenine. Adenosine + Orthophosphate <=> Adenine + alpha-D-Ribose 1-phosphate (R01561, EC 2.4.2.1). Catalysed by purine-nucleoside phosphorylase: 110834494.
AMP <=> Adenine. AMP + Diphosphate <=> Adenine + 5-Phospho-alpha-D-ribose 1-diphosphate (R00190, EC 2.4.2.7). Catalysed by adenine phosphoribosyltransferase: Aprt (110837889).
P1,P4-Bis(5'-adenosyl)tetraphosphate <=> ATP. P1,P4-Bis(5'-adenosyl)tetraphosphate + H2O <=> ATP + AMP (R00184, EC 3.6.1.17). Catalysed by bis(5'-nucleosidyl)-tetraphosphatase: 110837483, Datp (110837489).
ATP <=> 3',5'-Cyclic AMP. ATP <=> 3',5'-Cyclic AMP + Diphosphate (R00089, EC 4.6.1.1). Catalysed by adenylate cyclase: 110833126; adenylate cyclase 1: rut; adenylate cyclase 2: Ac76E; adenylate cyclase 3: Ac3; adenylate cyclase 5: 110830589; adenylate cyclase 8: Ac78C; adenylate cyclase 9: Ac13E.
3',5'-Cyclic AMP <=> AMP. 3',5'-Cyclic AMP + H2O <=> AMP (R00191, EC 3.1.4.17, 3.1.4.53). Catalysed by cAMP-specific phosphodiesterase 4: dnc (110835277); dual 3',5'-cyclic-AMP and -GMP phosphodiesterase 11: Pde11; calcium/calmodulin-dependent 3',5'-cyclic nucleotide phosphodiesterase: 110830504; cGMP-dependent 3',5'-cyclic phosphodiesterase: 110839724; high affinity cAMP-specific and IBMX-insensitive 3',5'-cyclic phosphodiesterase 8: Pde8 (110826793); cAMP and cAMP-inhibited cGMP 3',5'-cyclic phosphodiesterase 10: 110841414.
dATP <=> dADP. dATP + Pyruvate <=> dADP + Phosphoenolpyruvate (R01138, EC 2.7.1.40). Catalysed by pyruvate kinase: 110829942.
dADP <=> dAMP. ATP + dAMP <=> ADP + dADP (R01547, EC 2.7.4.3). Catalysed by adenylate kinase: Ak1, Ak2; adenylate kinase: Ak6.
dAMP <=> Deoxyadenosine. dAMP + H2O <=> Deoxyadenosine + Orthophosphate (R02088, EC 3.1.3.5, 3.1.3.89). Catalysed by 5'-nucleotidase: 110830860, Nt5b; 5'-deoxynucleotidase: 110833993; 5'-nucleotidase: 110841285.
Deoxyadenosine <=> Deoxyinosine. Deoxyadenosine + H2O <=> Deoxyinosine + Ammonia (R02556, EC 3.5.4.4). Catalysed by adenosine deaminase: 110831007.
Deoxyadenosine <=> Adenine. Deoxyadenosine + Orthophosphate <=> Adenine + 2-Deoxy-D-ribose 1-phosphate (R02557, EC 2.4.2.1). Catalysed by purine-nucleoside phosphorylase: 110834494.
dAMP <=> Deoxyadenosine. ATP + Deoxyadenosine <=> ADP + dAMP (R02089, EC 2.7.1.145). Catalysed by deoxynucleoside kinase: dnk, 110835653.
Sulfite <=> Sulfate. Sulfite + Oxygen + H2O <=> Sulfate + Hydrogen peroxide (R00533, EC 1.8.3.1). Catalysed by sulfite oxidase: shop (110835148).
Hydrogen sulfide <=> S-Sulfanylglutathione. Hydrogen sulfide + Glutathione + Quinone <=> S-Sulfanylglutathione + Hydroquinone (R11929, EC 1.8.5.8). Catalysed by eukaryotic sulfide quinone oxidoreductase: Sqor (110833128).
S-Sulfanylglutathione <=> Sulfite. S-Sulfanylglutathione + Oxygen + H2O <=> Glutathione + Sulfite (R08678, EC 1.13.11.18). Catalysed by sulfur dioxygenase: sprt (110837238), 110839151.
Cob(I)yrinate a,c diamide <=> Adenosyl cobyrinate a,c diamide. Cob(I)yrinate a,c diamide + ATP <=> Adenosyl cobyrinate a,c diamide + Triphosphate (R05220, EC 2.5.1.17). Catalysed by cob(I)alamin adenosyltransferase: 110838515.
1-(5'-Phosphoribosyl)-5-amino-4-imidazolecarboxamide <=> 5-Amino-4-imidazolecarboxyamide. 1-(5'-Phosphoribosyl)-5-amino-4-imidazolecarboxamide + Diphosphate <=> 5-Amino-4-imidazolecarboxyamide + 5-Phospho-alpha-D-ribose 1-diphosphate (R04378, EC 2.4.2.7). Catalysed by adenine phosphoribosyltransferase: Aprt.
Hypoxanthine <=> Deoxyinosine. Deoxyinosine + Orthophosphate <=> Hypoxanthine + 2-Deoxy-D-ribose 1-phosphate (R02748, EC 2.4.2.1). Catalysed by purine-nucleoside phosphorylase: 110834494.
IMP <=> GMP. IMP + Ammonia + NADP+ <=> GMP + NADPH + H+ (R01134, EC 1.7.1.7). Catalysed by GMP reductase: 110827078.
Dimethylallyl diphosphate <=> tRNA containing 6-isopentenyladenosine. Dimethylallyl diphosphate + tRNA adenine <=> Diphosphate + tRNA containing 6-isopentenyladenosine (R01122, EC 2.5.1.75). Catalysed by tRNA dimethylallyltransferase: 110831654.
3-Methyl-2-oxobutanoic acid <=> [Dihydrolipoyllysine-residue (2-methylpropanoyl)transferase] S-(2-methylpropanoyl)dihydrolipoyllysine. 3-Methyl-2-oxobutanoic acid + Enzyme N6-(lipoyl)lysine <=> [Dihydrolipoyllysine-residue (2-methylpropanoyl)transferase] S-(2-methylpropanoyl)dihydrolipoyllysine + CO2 (R01701, EC 1.2.4.4). Catalysed by 2-oxoisovalerate dehydrogenase E1 component subunit alpha: BckdhA; 2-oxoisovalerate dehydrogenase E1 component subunit beta: BckdhB.
2-Oxobutanoate <=> 2-(alpha-Hydroxypropyl)thiamine diphosphate. 2-Oxobutanoate + Thiamin diphosphate <=> 2-(alpha-Hydroxypropyl)thiamine diphosphate + CO2 (R10996, EC 1.2.4.4). Catalysed by 2-oxoisovalerate dehydrogenase E1 component subunit alpha: BckdhA; 2-oxoisovalerate dehydrogenase E1 component subunit beta: BckdhB.
2-(alpha-Hydroxypropyl)thiamine diphosphate <=> Enzyme N6-(S-propyldihydrolipoyl)lysine. 2-(alpha-Hydroxypropyl)thiamine diphosphate + Enzyme N6-(lipoyl)lysine <=> Enzyme N6-(S-propyldihydrolipoyl)lysine + Thiamin diphosphate (R10997, EC 1.2.4.4). Catalysed by 2-oxoisovalerate dehydrogenase E1 component subunit alpha: BckdhA; 2-oxoisovalerate dehydrogenase E1 component subunit beta: BckdhB.
(S)-3-Methyl-2-oxopentanoic acid <=> [Dihydrolipoyllysine-residue (2-methylpropanoyl)transferase] S-(2-methylbutanoyl)dihydrolipoyllysine. (S)-3-Methyl-2-oxopentanoic acid + Enzyme N6-(lipoyl)lysine <=> [Dihydrolipoyllysine-residue (2-methylpropanoyl)transferase] S-(2-methylbutanoyl)dihydrolipoyllysine + CO2 (R04225, EC 1.2.4.4). Catalysed by 2-oxoisovalerate dehydrogenase E1 component subunit alpha: BckdhA; 2-oxoisovalerate dehydrogenase E1 component subunit beta: BckdhB.
(S)-2-Methylbutanoyl-CoA <=> [Dihydrolipoyllysine-residue (2-methylpropanoyl)transferase] S-(2-methylbutanoyl)dihydrolipoyllysine. (S)-2-Methylbutanoyl-CoA + Enzyme N6-(dihydrolipoyl)lysine <=> CoA + [Dihydrolipoyllysine-residue (2-methylpropanoyl)transferase] S-(2-methylbutanoyl)dihydrolipoyllysine (R03174, EC 2.3.1.168). Catalysed by 2-oxoisovalerate dehydrogenase E2 component (dihydrolipoyl transacylase): Dbct.
D-Fructose <=> D-Fructose 6-phosphate. ATP + D-Fructose <=> ADP + D-Fructose 6-phosphate (R00760, EC 2.7.1.1). Catalysed by hexokinase: 110830394, Hex-A.
D-Fructose 1-phosphate <=> Glycerone phosphate. D-Fructose 1-phosphate <=> Glycerone phosphate + D-Glyceraldehyde (R02568, EC 4.1.2.13). Catalysed by fructose-bisphosphate aldolase, class I: Ald1.
alpha-D-Glucose <=> beta-D-Glucose (R01602, EC 5.1.3.3). Catalysed by aldose 1-epimerase: 110834307.
beta-D-Glucose <=> beta-D-Glucose 6-phosphate. ATP + beta-D-Glucose <=> ADP + beta-D-Glucose 6-phosphate (R01600, EC 2.7.1.1). Catalysed by hexokinase: 110830394, Hex-A.
beta-D-Glucose <=> beta-D-Glucose 6-phosphate. beta-D-Glucose + ADP <=> beta-D-Glucose 6-phosphate + AMP (R09086, EC 2.7.1.147). Catalysed by ADP-dependent glucokinase: 110841380.
alpha-D-Glucose 6-phosphate <=> alpha-D-Glucose. alpha-D-Glucose 6-phosphate + H2O <=> alpha-D-Glucose + Orthophosphate (R01788, EC 3.1.3.9). Catalysed by glucose-6-phosphatase: G6P (110837826).
(Man)1 (Ser/Thr)1 <=> (GlcNAc)1 (Man)1 (Ser/Thr)1. UDP-N-acetyl-D-glucosamine + G13027 <=> UDP + G13026 (R07619, EC 2.4.1.-). Catalysed by beta-1,2-N-acetylglucosaminyltransferase: 110826579, 110831711, 110831723.
CMP <=> Cytidine. CMP + H2O <=> Cytidine + Orthophosphate (R00511, EC 3.1.3.5, 3.1.3.91). Catalysed by 5'-nucleotidase: 110830860, Nt5b; 5'-nucleotidase: 110841285; 7-methylguanosine nucleotidase: cN-IIIB (110826594).
Malonate <=> Malonyl-CoA. ATP + Malonate + CoA <=> AMP + Diphosphate + Malonyl-CoA (R12300, EC 6.2.1.76, 6.2.1.-). Catalysed by malonyl-CoA/methylmalonyl-CoA synthetase: Acsf3.
Uracil <=> Pseudouridine 5'-phosphate. Uracil + D-Ribose 5-phosphate <=> Pseudouridine 5'-phosphate + H2O (R01055, EC 4.2.1.70). Catalysed by pseudouridylate synthase / pseudouridine kinase: 110828757.
CMP <=> Cytidine. ATP + Cytidine <=> ADP + CMP (R00513, EC 2.7.1.48). Catalysed by uridine kinase: l(2)k01209 (110833743), Uck (110836876).
CMP <=> Cytidine. UTP + Cytidine <=> UDP + CMP (R00516). Catalysed by uridine kinase: l(2)k01209, Uck.
CMP <=> Cytidine. GTP + Cytidine <=> GDP + CMP (R00517, EC 2.7.1.48). Catalysed by uridine kinase: l(2)k01209, Uck.
CMP <=> Cytidine. dATP + Cytidine <=> dADP + CMP (R01548). Catalysed by uridine kinase: l(2)k01209, Uck.
CMP <=> Cytidine. dGTP + Cytidine <=> dGDP + CMP (R02091). Catalysed by uridine kinase: l(2)k01209, Uck.
CMP <=> Cytidine. dCTP + Cytidine <=> dCDP + CMP (R02371). Catalysed by uridine kinase: l(2)k01209, Uck.
CMP <=> Cytidine. dUTP + Cytidine <=> dUDP + CMP (R02372). Catalysed by uridine kinase: l(2)k01209, Uck.
CDP <=> CMP. ATP + CMP <=> ADP + CDP (R00512, EC 2.7.4.14). Catalysed by UMP-CMP kinase: Cmpk; UMP-CMP kinase 2, mitochondrial: 110830306.
dUDP <=> dUMP. ATP + dUMP <=> ADP + dUDP (R02098, EC 2.7.4.9). Catalysed by dTMP kinase: 110831690.
dUMP <=> dCMP. dCMP + H2O <=> dUMP + Ammonia (R01663, EC 3.5.4.12). Catalysed by dCMP deaminase: 110830536.
D-Proline <=> 1-Pyrroline-2-carboxylate. D-Proline + Oxygen <=> 1-Pyrroline-2-carboxylate + Hydrogen peroxide (R02894, EC 1.4.3.3). Catalysed by D-amino-acid oxidase: Daao2.
L-Serine <=> Dehydroalanine. L-Serine <=> Dehydroalanine + H2O (R00590, EC 4.3.1.17). Catalysed by L-serine/L-threonine ammonia-lyase: 110828715.
L-Serine <=> L-Cysteine. L-Serine + Hydrogen sulfide <=> L-Cysteine + H2O (R00891, EC 4.2.1.22). Catalysed by cystathionine beta-synthase: Cbs.
L-Serine <=> 5,10-Methylenetetrahydromethanopterin. L-Serine + 5,6,7,8-Tetrahydromethanopterin <=> 5,10-Methylenetetrahydromethanopterin + Glycine + H2O (R09099, EC 2.1.2.1). Catalysed by glycine hydroxymethyltransferase: Shmt, 110836563.
UDP-N-acetyl-alpha-D-glucosamine <=> Chitin. UDP-N-acetyl-alpha-D-glucosamine + Chitin <=> UDP + Chitin (R02335, EC 2.4.1.16). Catalysed by chitin synthase: 110834382, kkv (110834525).
Chitin <=> N-Acetyl-D-glucosamine. Chitin + H2O <=> N-Acetyl-D-glucosamine + Chitin (R01206, EC 3.2.1.14). Catalysed by chitinase: Cht6 (110826507), 110827765, Cht10 (110828560), 110831498, Cht7 (110832826), Cht5 (110833846), 110833852, 110833968, Cht2 (110836564), 110837145, Cht11 (110837399).
Chitin <=> Chitobiose. Chitin + H2O <=> Chitobiose + Chitin (R02334, EC 3.2.1.14). Catalysed by chitinase: Cht6, 110827765, Cht10, 110831498, Cht7, Cht5, 110833852, 110833968, Cht2, 110837145, Cht11.
Chitobiose <=> N-Acetyl-D-glucosamine. Chitobiose + H2O <=> 2 N-Acetyl-D-glucosamine (R00022, EC 3.2.1.52). Catalysed by hexosaminidase: Hexo2, 110831466, Hexo1.
Uroporphyrinogen I <=> Coproporphyrinogen I. Uroporphyrinogen I <=> Coproporphyrinogen I + 4 CO2 (R04972, EC 4.1.1.37). Catalysed by uroporphyrinogen decarboxylase: Urod.
Heme <=> Biliverdin. Heme + 3 [Reduced NADPH---hemoprotein reductase] + 3 Oxygen <=> Biliverdin + CO + Fe2+ + 3 [Oxidized NADPH---hemoprotein reductase] + 3 H2O (R00311, EC 1.14.14.18). Catalysed by heme oxygenase 2: Ho (110831500).
Heme <=> Cytochrome c. Cytochrome c <=> Apocytochrome c + Heme (R02480, EC 4.4.1.17). Catalysed by cytochrome c heme-lyase: Cchl (110828439).
Heme <=> Heme O. Heme + H2O + trans,trans-Farnesyl diphosphate <=> Heme O + Diphosphate (R07411, EC 2.5.1.141). Catalysed by heme o synthase: Cox10 (110837194).
Heme O <=> Heme A. Heme O + H2O + 2 Acceptor <=> Heme A + 2 Reduced acceptor (R07412, EC 1.17.99.9). Catalysed by heme a synthase: 110839375.
L-Proline <=> Hydroxyproline. L-Proline + 2-Oxoglutarate + Oxygen <=> Hydroxyproline + Succinate + CO2 (R01252, EC 1.14.11.2). Catalysed by prolyl 4-hydroxylase: PH4alphaEFB (110829218).
Hydroxyproline <=> L-1-Pyrroline-3-hydroxy-5-carboxylate. Hydroxyproline + NAD+ <=> L-1-Pyrroline-3-hydroxy-5-carboxylate + NADH + H+ (R03291, EC 1.5.1.2). Catalysed by pyrroline-5-carboxylate reductase: P5cr, P5cr-2.
Hydroxyproline <=> L-1-Pyrroline-3-hydroxy-5-carboxylate. Hydroxyproline + NADP+ <=> L-1-Pyrroline-3-hydroxy-5-carboxylate + NADPH + H+ (R03293, EC 1.5.1.2). Catalysed by pyrroline-5-carboxylate reductase: P5cr, P5cr-2.
alpha-D-Ribose 1-phosphate <=> D-Ribose 5-phosphate (R01057, EC 5.4.2.2, 5.4.2.7). Catalysed by phosphoglucomutase: Pgm1; phosphoglucomutase / phosphopentomutase: Pgm2a.
UMP <=> Uridine. UMP + H2O <=> Uridine + Orthophosphate (R00963, EC 3.1.3.5). Catalysed by 5'-nucleotidase: 110830860, Nt5b; 5'-nucleotidase: 110841285.
UMP <=> Uridine. UTP + Uridine <=> UDP + UMP (R00967). Catalysed by uridine kinase: l(2)k01209, Uck.
UMP <=> Uridine. GTP + Uridine <=> GDP + UMP (R00968, EC 2.7.1.48). Catalysed by uridine kinase: l(2)k01209, Uck.
UMP <=> Uridine. ITP + Uridine <=> IDP + UMP (R00970). Catalysed by uridine kinase: l(2)k01209, Uck.
UMP <=> Uridine. dGTP + Uridine <=> dGDP + UMP (R01880). Catalysed by uridine kinase: l(2)k01209, Uck.
UMP <=> Uridine. dTTP + Uridine <=> dTDP + UMP (R02097). Catalysed by uridine kinase: l(2)k01209, Uck.
UMP <=> Uridine. dCTP + Uridine <=> dCDP + UMP (R02327). Catalysed by uridine kinase: l(2)k01209, Uck.
UMP <=> Uridine. dUTP + Uridine <=> dUDP + UMP (R02332). Catalysed by uridine kinase: l(2)k01209, Uck.
Riboflavin <=> FMN. FMN + H2O <=> Riboflavin + Orthophosphate (R00548, EC 3.1.3.2). Catalysed by low molecular weight phosphotyrosine protein phosphatase: 110834067; lysosomal acid phosphatase: Acph-1 (110837410).
Thiamin diphosphate <=> Thiamin monophosphate. Thiamin diphosphate + H2O <=> Thiamin monophosphate + Orthophosphate (R00615, EC 3.6.1.15). Catalysed by nucleoside-triphosphatase: 110837904.
Thiamin diphosphate <=> Thiamin triphosphate. Thiamin diphosphate + ADP <=> Thiamin triphosphate + AMP (R11319, EC 2.7.4.3). Catalysed by adenylate kinase: Ak1, Ak2.
1-Phosphatidyl-D-myo-inositol <=> Inositol 1-phosphate. 1-Phosphatidyl-D-myo-inositol + H2O <=> Inositol 1-phosphate + 1,2-Diacyl-sn-glycerol (R03332, EC 3.1.4.11). Catalysed by phosphatidylinositol phospholipase C, gamma-1: sl; phosphatidylinositol phospholipase C, delta: 110830423; phosphatidylinositol phospholipase C, beta: Plc21C, norpA; phosphatidylinositol phospholipase C, epsilon: 110832898.
Inositol 1-phosphate <=> myo-Inositol. Inositol 1-phosphate + H2O <=> myo-Inositol + Orthophosphate (R01185, EC 3.1.3.25). Catalysed by myo-inositol-1(or 4)-monophosphatase: 110828473, 110841441.

The pathway described above: Metabolic pathways - Zootermopsis nevadensis (dampwood termite)
KEGG pathway zne01100
